Path2Models BMID000000140598: Cysteine and methionine metabolism
Organism: Natranaerobius thermophilus (strain ATCC BAA-1301 / DSM 18059 / JW/NM-WN-LF)
35 reactions and 44 genes.
The model assigns no subsystems; reactions are grouped by the KEGG pathway of their KEGG reaction, so a group may be only a fragment of its pathway. Arrows are two-way because the pipeline did not curate directions.

reaction | equation | compartment | EC | gene rule | PMID
ATP:L-aspartate 4-phosphotransferase | ATP + L-aspartate(1-) ⇌ 4-phosphonato-L-aspartic acid(2-) + ADP | intracellular | 2.7.2.4 | Nther_1458 or MetaCyc_GHRL_1494_MONOMER | -
L-Aspartate-4-semialdehyde:NADP+ oxidoreductase (phosphorylating) | H(+) + 4-phosphonato-L-aspartic acid(2-) + NADPH ⇌ L-aspartate 4-semialdehyde + NADP(+) + phosphate | intracellular | 1.2.1.11 | Nther_0670 or Nther_1273 or MetaCyc_GHRL_696_MONOMER or MetaCyc_GHRL_1308_MONOMER | -
L-Homoserine:NAD+ oxidoreductase | H(+) + NADH(2-) + L-aspartate 4-semialdehyde ⇌ L-homoserine zwitterion + NAD(+) | intracellular | 1.1.1.3 | Nther_0669 | -
L-homoserine:NADP+ oxidoreductase | H(+) + L-aspartate 4-semialdehyde + NADPH ⇌ L-homoserine zwitterion + NADP(+) | intracellular | 1.1.1.3 | Nther_0669 or MetaCyc_GHRL_695_MONOMER | -
2-hydroxy-5-(methylthio)-3-oxopent-1-enyl phosphate phosphohydrolase | H2O + 5-(methylsulfanyl)-2,3-dioxopentyl phosphate(2-) ⇌ H(+) + 1,2-dihydroxy-3-keto-5-methylthiopentene + phosphate | intracellular | 3.1.3.77, 3.1.3.87 | Nther_2774 or MetaCyc_GHRL_2834_MONOMER or MetaCyc_GHRL_2887_MONOMER | -
1,2-dihydroxy-5-(methylthio)pent-1-en-3-one:oxygen oxidoreductase (formate-forming) | H(+) + 4-methylthio-2-oxobutanoate + formate ⇌ dioxygen + 1,2-dihydroxy-3-keto-5-methylthiopentene | intracellular | 1.13.11.54 | - | -
5-Methylthio-5-deoxy-D-ribose-1-phosphate ketol-isomerase | S-methyl-5-thio-alpha-D-ribose 1-phosphate(2-) ⇌ S-methyl-5-thio-D-ribulose 1-phosphate(2-) | intracellular | 5.3.1.23 | Nther_0419 or MetaCyc_GHRL_445_MONOMER | -
S-methyl-5-thio-D-ribulose-1-phosphate hydro-lyase | H2O + 5-(methylsulfanyl)-2,3-dioxopentyl phosphate(2-) ⇌ S-methyl-5-thio-D-ribulose 1-phosphate(2-) | intracellular | 4.2.1.109 | MetaCyc_GHRL_445_MONOMER | -
L-cystathionine L-homocysteine-lyase (deaminating; pyruvate-forming) | H2O + L-cystathionine dizwitterion ⇌ homocysteine zwitterion + NH4(+) + pyruvate | intracellular | 4.4.1.8 | Nther_0289 or MetaCyc_GHRL_1188_MONOMER | -
5-Methyltetrahydrofolate:L-homocysteine S-methyltransferase | L-methionine zwitterion + (6S)-5,6,7,8-tetrahydrofolate ⇌ homocysteine zwitterion + 5-methyltetrahydrofolate(2-) | intracellular | 2.1.1.13, 2.1.1.14 | Nther_0682 or MetaCyc_GHRL_708_MONOMER | -
S-Adenosyl-L-homocysteine hydrolase | S-adenosyl-L-homocysteine + H2O ⇌ homocysteine zwitterion + adenosine | intracellular | 3.3.1.1 | Nther_0673 or Nther_1099 or MetaCyc_GHRL_699_MONOMER or MetaCyc_GHRL_1126_MONOMER | -
S-Adenosyl-L-methionine:L-homocysteine S-methyltransferase | H(+) + S-adenosyl-L-homocysteine + L-methionine zwitterion ⇌ homocysteine zwitterion + S-adenosyl-L-methionine | intracellular | 2.1.1.-, 2.1.1.10 | Nther_0682 or MetaCyc_GHRL_708_MONOMER | -
ATP:L-methionine S-adenosyltransferase | H2O + ATP + L-methionine zwitterion ⇌ diphosphate(3-) + S-adenosyl-L-methionine + phosphate | intracellular | 2.5.1.6 | Nther_2330 or MetaCyc_GHRL_701_MONOMER or MetaCyc_GHRL_2390_MONOMER | -
S-Adenosyl-L-methionine:DNA (cytosine-5-)-methyltransferase | H(+) + a DNA 5-methylcytosine + S-adenosyl-L-homocysteine ⇌ DNA-Cytosines + S-adenosyl-L-methionine | intracellular | 2.1.1.37 | MetaCyc_GHRL_2575_MONOMER | -
S-adenosyl-L-methionine carboxy-lyase [(5-deoxy-5-adenosyl)(3-aminopropyl)methylsulfonium-forming] | H(+) + S-adenosyl-L-methionine ⇌ CO(2) + S-adenosylmethioninaminium | intracellular | 4.1.1.50 | - | -
S-adenosylmethioninamine:putrescine 3-aminopropyltransferase | H(+) + spermidine(3+) + 5'-S-methyl-5'-thioadenosine ⇌ putrescine + S-adenosylmethioninaminium | intracellular | 2.5.1.16 | Nther_0905 | -
S-adenosylmethioninamine:spermidine 3-aminopropyltransferase | H(+) + 5'-S-methyl-5'-thioadenosine + spermine(4+) ⇌ spermidine(3+) + S-adenosylmethioninaminium | intracellular | 2.5.1.16, 2.5.1.22 | Nther_0905 or MetaCyc_GHRL_931_MONOMER or MetaCyc_GHRL_2023_MONOMER | -
Trimethylaminoacetate:L-homosysteine S-methyltransferase | homocysteine zwitterion + betaine ⇌ N,N-dimethylglycine zwitterion + L-methionine zwitterion | intracellular | 2.1.1.5 | Nther_0682 | -
L-methionine methanethiol-lyase (deaminating;2-oxobutanoate-forming) | H2O + L-methionine zwitterion ⇌ NH4(+) + 2-oxobutanoate + methanethiol | intracellular | 4.4.1.11 | Nther_2455 or Nther_2677 or MetaCyc_GHRL_2305_MONOMER or MetaCyc_GHRL_2516_MONOMER or MetaCyc_GHRL_2737_MONOMER | -
O-Succinyl-L-homoserine succinate-lyase (deaminating; 2-oxobutanoate-forming) | H(+) + H2O + O-succinyl-L-homoserinate(1-) ⇌ 2 H(+) + NH4(+) + 2-oxobutanoate + succinate(2-) | intracellular | 2.5.1.48, 4.2.99.9 | MetaCyc_GHRL_1188_MONOMER | -
L-cystathionine cysteine-lyase (deaminating; 2-oxobutanoate-forming) | H2O + L-cystathionine dizwitterion ⇌ NH4(+) + 2-oxobutanoate + L-cysteine zwitterion | intracellular | 4.4.1.1 | MetaCyc_GHRL_1118_MONOMER | -
O3-acetyl-L-serine:hydrogen-sulfide 2-amino-2-carboxyethyltransferase | acetate + L-cysteine zwitterion ⇌ O-acetyl-L-serine zwitterion + hydrogen sulfide | intracellular | 2.5.1.47, 2.5.1.49, 2.5.1.65, 4.2.99.8 | Nther_1091 or Nther_1720 or MetaCyc_GHRL_1118_MONOMER or MetaCyc_GHRL_1761_MONOMER or MetaCyc_GHRL_2364_MONOMER | -
acetyl-CoA:L-serine O-acetyltransferase | CoA + O-acetyl-L-serine zwitterion ⇌ acetyl-CoA(4-) + L-serine | intracellular | 2.3.1.30 | Nther_0170 or MetaCyc_GHRL_187_MONOMER | -
L-Serine hydro-lyase | 2-aminoacrylic acid + H2O ⇌ L-serine | intracellular | 4.3.1.17 | Nther_2853 or Nther_2854 | -
L-serine hydro-lyase (adding homocysteine; L-cystathionine-forming) | H2O + L-cystathionine dizwitterion ⇌ homocysteine zwitterion + L-serine | intracellular | 4.2.1.22 | MetaCyc_GHRL_1118_MONOMER or MetaCyc_GHRL_1761_MONOMER or MetaCyc_GHRL_2364_MONOMER | -
5-Methyltetrahydropteroyltri-L-glutamate:L-homocysteine S-methyltransferase | homocysteine zwitterion + 5-methyltetrahydropteroyltri-L-glutamate(4-) ⇌ tetrahydropteroyltri-L-glutamate(4-) + L-methionine zwitterion | intracellular | 2.1.1.14 | Nther_0682 | -
O3-Acetyl-L-serine acetate-lyase (adding hydrogen sulfide) | H(+) + S-sulfo-L-cysteine + acetate ⇌ trioxidosulfanidosulfate(1-) + O-acetyl-L-serine zwitterion | intracellular | 2.5.1.47, 2.5.1.48 | MetaCyc_GHRL_1118_MONOMER or MetaCyc_GHRL_1761_MONOMER or MetaCyc_GHRL_2364_MONOMER | -
D-cysteine sulfide-lyase (deaminating; pyruvate-forming) | H2O + D-cysteine zwitterion ⇌ H(+) + NH4(+) + pyruvate + hydrogen sulfide | intracellular | 4.4.1.15 | Nther_0310 | -
L-Cysteine hydrogen-sulfide-lyase (deaminating; pyruvate-forming) | H2O + L-cysteine zwitterion ⇌ H(+) + NH4(+) + pyruvate + hydrogen sulfide | intracellular | 4.1.99.1, 4.4.1.1, 4.4.1.8 | Nther_0289 | -
L-Cystine L-Cysteine-lyase (deaminating) | H2O + L-cystine zwitterion ⇌ NH4(+) + pyruvate + 3-disulfanyl-L-alanine zwitterion | intracellular | 4.4.1.1, 4.4.1.8 | Nther_0289 | -
L-cysteine:2-oxoglutarate aminotransferase | 2-oxoglutarate + L-cysteine zwitterion ⇌ 3-mercaptopyruvate + glutamate(1-) | intracellular | 2.6.1.1 | Nther_1844 | -
L-Cysteine:2-oxoglutarate aminotransferase | 2-oxoglutarate + L-cysteine zwitterion ⇌ 3-mercaptopyruvate + L-glutamate | intracellular | 2.6.1.1, 2.6.1.3 | Nther_1844 | -
L-cysteate:2-oxoglutarate aminotransferase | 2-oxoglutarate + L-cysteate(1-) ⇌ 3-sulfonatopyruvate(2-) + L-glutamate | intracellular | 2.6.1.1 | Nther_1844 | -
3-sulfino-L-alanine:2-oxoglutarate aminotransferase | 2-oxoglutarate + 3-sulfino-L-alanine ⇌ 3-sulfinyl-pyruvate + L-glutamate | intracellular | 2.6.1.-, 2.6.1.1 | Nther_1844 | -
O-Succinyl-L-homoserine succinate-lyase (adding cysteine) | H(+) + succinate(2-) + L-cystathionine dizwitterion ⇌ L-cysteine zwitterion + O-succinyl-L-homoserinate(1-) | intracellular | 2.5.1.48, 4.2.99.9 | MetaCyc_GHRL_1188_MONOMER | -

Genes: Nther_1458, MetaCyc_GHRL_1494_MONOMER, Nther_0670, Nther_1273, MetaCyc_GHRL_696_MONOMER, MetaCyc_GHRL_1308_MONOMER, Nther_0669, MetaCyc_GHRL_695_MONOMER, Nther_2774, MetaCyc_GHRL_2834_MONOMER, MetaCyc_GHRL_2887_MONOMER, Nther_0419, MetaCyc_GHRL_445_MONOMER, Nther_0905, Nther_0682, MetaCyc_GHRL_708_MONOMER, Nther_0289, MetaCyc_GHRL_1188_MONOMER, Nther_2330, MetaCyc_GHRL_701_MONOMER, MetaCyc_GHRL_2390_MONOMER, Nther_0673, Nther_1099, MetaCyc_GHRL_699_MONOMER, MetaCyc_GHRL_1126_MONOMER, Nther_2455, Nther_2677, MetaCyc_GHRL_2305_MONOMER, MetaCyc_GHRL_2516_MONOMER, MetaCyc_GHRL_2737_MONOMER, Nther_1091, Nther_1720, MetaCyc_GHRL_1118_MONOMER, MetaCyc_GHRL_1761_MONOMER, MetaCyc_GHRL_2364_MONOMER, Nther_0170, MetaCyc_GHRL_187_MONOMER, Nther_2853, Nther_2854, Nther_1844, Nther_0310, MetaCyc_GHRL_931_MONOMER, MetaCyc_GHRL_2023_MONOMER, MetaCyc_GHRL_2575_MONOMER